# Cardiolipin Biosynthesis CL(14:1(9Z)/16:1(9Z)/16:1(9Z)/20:4(8Z,11Z,14Z,17Z)) (SMP0097309, PW098332)

Organism: Drosophila melanogaster
Category: Metabolic

## Description
Cardiolipin (CL) is an important component of the inner mitochondrial membrane where it constitutes about 20% of the total lipid composition. It is essential for the optimal function of numerous enzymes that are involved in mitochondrial energy metabolism (Wikipedia). Cardiolipin biosynthesis occurs mainly in the mitochondria, but there also exists an alternative synthesis route for CDP-diacylglycerol that takes place in the endoplasmic reticulum. This second route may supplement this pathway. All membrane-localized enzymes are coloured dark green in the image. First, dihydroxyacetone phosphate (or glycerone phosphate) from glycolysis is used by the cytosolic enzyme glycerol-3-phosphate dehydrogenase [NAD(+)] to synthesize sn-glycerol 3-phosphate. Second, the mitochondrial outer membrane enzyme glycerol-3-phosphate acyltransferase esterifies an acyl-group to the sn-1 position of sn-glycerol 3-phosphate to form 1-acyl-sn-glycerol 3-phosphate (lysophosphatidic acid or LPA). Third, the enzyme 1-acyl-sn-glycerol-3-phosphate acyltransferase converts LPA into phosphatidic acid (PA or 1,2-diacyl-sn-glycerol 3-phosphate) by esterifying an acyl-group to the sn-2 position of the glycerol backbone. PA is then transferred to the inner mitochondrial membrane to continue cardiolipin synthesis. Fourth, magnesium-dependent phosphatidate cytidylyltransferase catalyzes the conversion of PA into CDP-diacylglycerol. Fifth, CDP-diacylglycerol--glycerol-3-phosphate 3-phosphatidyltransferase synthesizes phosphatidylglycerophosphate (PGP). Sixth, phosphatidylglycerophosphatase and protein-tyrosine phosphatase dephosphorylates PGP to form phosphatidylglycerol (PG). Last, cardiolipin synthase catalyzes the synthesis of cardiolipin by transferring a phosphatidyl group from a second CDP-diacylglycerol to PG. It requires a divalent metal cation cofactor.

## Reactions and transport
1. NADH + Dihydroxyacetone phosphate + Hydrogen Ion => NAD + Glycerol 3-phosphate; enzyme: Glycerol-3-phosphate dehydrogenase [NAD(+)], cytoplasmic (Gpdh)
2. Myristoleoyl-CoA + Glycerol 3-phosphate => Coenzyme A + LPA(14:1(9Z)/0:0); enzyme: BcDNA.GH07066 (mino)
3. LPA(14:1(9Z)/0:0) + Palmitoleyl-CoA => Coenzyme A + PA(14:1(9Z)/16:1(9Z)); enzyme: 1-acyl-sn-glycerol-3-phosphate acyltransferase (Agpat1)
4. Transport: PA(14:1(9Z)/16:1(9Z)) [Mitochondrial Outer Membrane] => PA(14:1(9Z)/16:1(9Z)) [Mitochondrial Inner Membrane]
5. PA(14:1(9Z)/16:1(9Z)) + Cytidine triphosphate => CDP-DG(14:1(9Z)/16:1(9Z)) + Pyrophosphate; enzyme: Phosphatidate cytidylyltransferase (CdsA-RA); EC 2.7.7.41
6. CDP-DG(14:1(9Z)/16:1(9Z)) + Glycerol 3-phosphate => PGP(14:1(9Z)/16:1(9Z)) + Cytidine monophosphate; enzyme: CDP-diacylglycerol--glycerol-3-phosphate 3-phosphatidyltransferase (PL D); EC 2.7.8.5
7. PGP(14:1(9Z)/16:1(9Z)) + Water => PG(14:1(9Z)/16:1(9Z)) + Phosphate; enzyme: Phosphatidylglycerophosphatase and protein-tyrosine phosphatase 1 (PTPMT1)
8. PG(14:1(9Z)/16:1(9Z)) + CDP-DG(16:1(9Z)/20:4(8Z,11Z,14Z,17Z)) => Cytidine monophosphate + CL(14:1(9Z)/16:1(9Z)/16:1(9Z)/20:4(8Z,11Z,14Z,17Z)); enzyme: Probable cardiolipin synthase (CMP-forming) (CLS)

## Linked pathways
Glycolysis via Dihydroxyacetone phosphate

## Proteins
Phosphatidate cytidylyltransferase (CdsA-RA, B6IDT4); BcDNA.GH07066 (mino, Q9Y137); 1-acyl-sn-glycerol-3-phosphate acyltransferase (Agpat1, Q9VYJ4); Glycerol-3-phosphate dehydrogenase [NAD(+)], cytoplasmic (Gpdh, Q9VML0); CDP-diacylglycerol--glycerol-3-phosphate 3-phosphatidyltransferase (PL D, Q9VE36); Phosphatidylglycerophosphatase and protein-tyrosine phosphatase 1 (PTPMT1, Q9VCI6); Probable cardiolipin synthase (CMP-forming) (CLS, Q9VBN4)

## Metabolites
CDP-DG(14:1(9Z)/16:1(9Z)); CDP-DG(16:1(9Z)/20:4(8Z,11Z,14Z,17Z)); CL(14:1(9Z)/16:1(9Z)/16:1(9Z)/20:4(8Z,11Z,14Z,17Z)); Coenzyme A; Cytidine monophosphate; Cytidine triphosphate; Dihydroxyacetone phosphate; Glycerol 3-phosphate; Hydrogen Ion; LPA(14:1(9Z)/0:0); Myristoleoyl-CoA; NAD; NADH; PA(14:1(9Z)/16:1(9Z)); PG(14:1(9Z)/16:1(9Z)); PGP(14:1(9Z)/16:1(9Z)); Palmitoleyl-CoA; Phosphate; Pyrophosphate; Water